2702.151 (emmamglass/bacterialvaginosis_interactions): Pyrimidine metabolism
Organism: Gardnerella vaginalis
37 reactions and 34 genes.
The model file names no subsystems; reactions are grouped by the subsystem or pathway that their identifiers have in BiGG, VMH, KEGG or MetaCyc, so a group may be only a fragment of its pathway.
The model names genes by KEGG entries, such as gva:HMPREF0424_0918. These are probably homologs, not this organism's own genes.

- L-Glutamine + H2CO3 + H2O + 2 ATP => Phosphate + Carbamoylphosphate + 2 ADP + L-Glutamate + 2 H+ in the cytosol. CARBPSYN-RXN (EC 6.3.5.5), encoded by haxi:HAALTHF_04080n or gva:HMPREF0424_0918 or gva:HMPREF0424_0917.
- L-Aspartate + Carbamoylphosphate => N-Carbamoyl-L-aspartate + Phosphate + H+ in the cytosol. ASPCARBTRANS-RXN (EC 2.1.3.2), encoded by gva:HMPREF0424_0927.
- H+ + N-Carbamoyl-L-aspartate <=> H2O + S-Dihydroorotate in the cytosol. Dihydroorotase (EC 3.5.2.3), encoded by gva:HMPREF0424_0926.
- S-Dihydroorotate + NAD <=> NADH + H+ + Orotate in the cytosol. (S)-Dihydroorotate:Nad+ Oxidoreductase (EC 1.3.1.14, 1.3.3.2), encoded by gva:HMPREF0424_0923.
- Orotidylic acid + PPi + H+ <=> Orotate + PRPP in the cytosol. OPRT (EC 2.4.2.10), encoded by bla:BLA_0674 or gva:HMPREF0424_0921.
- Uracil + PRPP => PPi + H+ + UMP in the cytosol. UMP diphosphorylase (EC 2.4.2.9), encoded by gva:HMPREF0424_0079.
- UMP + H2O => Uridine + Phosphate in the cytosol. Rxnqt-4150 (EC 3.1.3.5), encoded by bana:BARAN1_0251.
- Phosphate + Uridine <=> Uracil + Ribose 1-phosphate in the cytosol. Uridine:Phosphate Alpha-D-Ribosyltransferase (EC 2.4.2.2, 2.4.2.3), encoded by atm:ANT_25940.
- Phosphate + Deoxyuridine <=> Uracil + deoxyribose-1-phosphate in the cytosol. deoxyuridine:orthophosphate 2-deoxy-D-ribosyltransferase (EC 2.4.2.1, 2.4.2.23, 2.4.2.3), encoded by atm:ANT_25940.
- H2O + H+ + Cytidine <=> NH3 + Uridine in the cytosol. Cytidine Deaminase (EC 3.5.4.5), encoded by gva:HMPREF0424_0498.
- Uridine + dUTP <=> H+ + UMP + dUDP in the cytosol. dUTP:uridine 5'-phosphotransferase (EC 2.7.1.48), no gene assigned.
- ATP + H+ + UMP <=> UDP + ADP in the cytosol. Ump Kinase (EC 2.7.4.14, 2.7.4.22, 2.7.4.4), encoded by gva:HMPREF0424_0807 or ske:Sked_19860.
- TTP + Uridine <=> H+ + UMP + dTDP in the cytosol. dTTP:uridine 5'-phosphotransferase (EC 2.7.1.48), no gene assigned.
- ATP + H+ + dTMP <=> dTDP + ADP in the cytosol. Thymidylate Kinase (EC 2.7.4.12, 2.7.4.13, 2.7.4.9), encoded by gva:HMPREF0424_1272.
- ATP + H+ + dUMP <=> dUDP + ADP in the cytosol. ATP:dUMP phosphotransferase (EC 2.7.4.4, 2.7.4.9), encoded by gva:HMPREF0424_1272.
- UDP + trdrd <=> H2O + dUDP + trdox in the cytosol. 2'-Deoxyuridine 5'-diphosphate:oxidized-thioredoxin (EC 1.17.4.1), encoded by gva:HMPREF0424_0177 or kcr:Kcr_0134 or gva:HMPREF0424_0176.
- dUTP + Cytidine <=> CMP + H+ + dUDP in the cytosol. dUTP:cytidine 5'-phosphotransferase (EC 2.7.1.48), no gene assigned.
- trdox + NADPH + H+ <=> trdrd + NADP in the cytosol. Thioredoxin Reductase (Nadph) (EC 1.6.4.5, 1.8.1.9), encoded by sfu:Sfum_3874 or myv:G155_14230 or ffa:FFWV33_10370 or gva:HMPREF0424_0054.
- CDP + trdrd <=> dCDP + H2O + trdox in the cytosol. 2'-Deoxycytidine diphosphate:oxidized-thioredoxin 2'-oxidoreductase (EC 1.17.4.1), encoded by gva:HMPREF0424_0177 or kcr:Kcr_0134 or gva:HMPREF0424_0176.
- ATP + H+ + dCMP <=> ADP + dCDP in the cytosol. Cytidylate Kinase (EC 2.7.4.14, 2.7.4.25), encoded by ske:Sked_19860.
- Chinone + S-Dihydroorotate <=> Quinol + Orotate in the cytosol. (S)-dihydroorotate:quinone oxidoreductase (EC 1.3.5.2), encoded by gva:HMPREF0424_0305.
- dCMP + H2O => Deoxycytidine + Phosphate in the cytosol. 5'-Nucleotidase (Dcmp) (EC 3.1.3.-, 3.1.3.5), encoded by bana:BARAN1_0251.
- H2O + H+ + Deoxycytidine <=> NH3 + Deoxyuridine in the cytosol. Deoxycytidine aminohydrolase (EC 3.5.4.14, 3.5.4.5), encoded by gva:HMPREF0424_0498.
- CMP + H2O => Cytidine + Phosphate in the cytosol. Cytidine-5'-Monophosphate Phosphohydrolase (EC 3.1.3.5, 3.1.3.91), encoded by bana:BARAN1_0251.
- H2O + CMP <=> Cytosine + alpha-D-Ribose 5-phosphate in the cytosol. Cytidine-5'-Monophosphate Phosphoribohydrolase (EC 3.2.2.10), encoded by xpo:XPG1_2741.
- H+ + Orotidylic acid => CO2 + UMP in the cytosol. ODCase (EC 4.1.1.23), encoded by gva:HMPREF0424_0916 or gva:HMPREF0424_0925.
- ATP + CMP + H+ <=> ADP + CDP in the cytosol. Cytidylate Kinase (EC 2.7.4.14, 2.7.4.25), encoded by ske:Sked_19860.
- dCTP + H2O + H+ <=> NH3 + dUTP in the cytosol. Dctp Deaminase (EC 3.5.4.13), encoded by gva:HMPREF0424_1348.
- dUTP + H2O => PPi + 2 H+ + dUMP in the cytosol. Dutp Pyrophosphatase (EC 3.6.1.19, 3.6.1.23), encoded by gva:HMPREF0424_0340 or gva:HMPREF0424_0703 or cst:CLOST_0588.
- dUMP + H2O => Deoxyuridine + Phosphate in the cytosol. 5'-Nucleotidase (Dump) (EC 3.1.3.5), encoded by bana:BARAN1_0251.
- 5-10-Methylenetetrahydrofolate + dUMP => dTMP + Dihydrofolate in the cytosol. 5,10-Methylenetetrahydrofolate:dUMP C-methyltransferase (EC 2.1.1.45), encoded by gva:HMPREF0424_0404.
- dTMP + H2O => Thymidine + Phosphate in the cytosol. 5'-nucleotidase (dTMP) (EC 3.1.3.35, 3.1.3.5), encoded by bana:BARAN1_0251.
- Pseudouridine + ATP <=> Pseudouridine 5'-phosphate + ADP + H+ in the cytosol. ATP:pseudouridine 5'-phosphotransferase (EC 2.7.1.83), encoded by gva:HMPREF0424_0317.
- UppppU + H2O => UTP + H+ + UMP in the cytosol. P1,P4-Bis(5'-Uridyl)-Tetraphosphate Uridylohydrolase (EC 3.6.1.17), encoded by pas:Pars_2202.
- UTP + H2O + ATP + L-Glutamine => ADP + Phosphate + L-Glutamate + CTP + 2 H+ in the cytosol. CTP synthase (EC 6.3.4.2), encoded by gva:HMPREF0424_0382.
- H2O + CTP + H+ <=> NH3 + UTP in the cytosol. CTP aminohydrolase (EC 3.5.4.13), encoded by gva:HMPREF0424_1348.
- ATP + NH3 + UTP => ADP + Phosphate + CTP + 2 H+ in the cytosol. Utp:Ammonia Ligase (Adp-Forming) (EC 6.3.4.2), encoded by gva:HMPREF0424_0382.